AGORA2 Helicobacter pylori Hp H 5b: Glutathione metabolism
Organism: Helicobacter pylori Hp H 5b
8 reactions and 5 genes.
Reactions are grouped by the subsystem they have in other AGORA2 strains.

1. (5-Glutamyl)-peptide:amino-acid 5-glutamyltransferase, EC 2.3.2.2
   L-3-Cyanoalanine + L-glutamate + proton <-> gamma-Glutamyl-beta-cyanoalanine + Water  (cytoplasm)
   Genes: AYS03_RS03645

2. (5-Glutamyl)-peptide:amino-acid 5-glutamyltransferase, EC 2.3.2.2
   L-3-Cyanoalanine + L-glutamate + 2 proton -> gamma-Glutamyl-3-aminopropiononitrile + Carbon dioxide + Water  (cytoplasm)
   Genes: AYS03_RS03645

3. Alanyl Aminopeptidase (Cys-Gly), EC 3.4.11.1, 3.4.11.2, 3.4.11.23, 3.4.13.-, 3.4.13.18
   L-cysteinylglycine + Water -> L-cysteine + Glycine  (cytoplasm)
   Genes: AYS03_RS06915 or AYS03_RS03060

4. Gamma-Glutamylcysteine Synthetase, EC 6.3.2.2
   ATP + L-cysteine + L-glutamate -> ADP + gamma-L-Glutamyl-L-cysteine + proton + hydrogenphosphate  (cytoplasm)

5. Glutathione Synthetase, EC 6.3.2.3
   ATP + gamma-L-Glutamyl-L-cysteine + Glycine -> ADP + Reduced glutathione + proton + hydrogenphosphate  (cytoplasm)

6. Glutathione:poly(4-glutamyl-cysteinyl)glycine 4-glutamylcysteinyltransferase
   (gamma-Glutamylcysteine)n-glycine + Reduced glutathione <-> [Glu(-Cys)]n+1-Gly + Glycine  (cytoplasm)
   Genes: WP_001254568.1

7. Gamma-glutamyltransferase, EC 2.3.2.2
   L-cysteinylglycine + L-glutamate -> Reduced glutathione + Water  (cytoplasm)
   Genes: AYS03_RS03645

8. trypanothione:hydroperoxide oxidoreductase
   N1,N8-Bis(glutathionyl)spermidine + Hydroperoxide <-> Water + ROH + Trypanothione disulfide  (cytoplasm)
   Genes: WP_000412963.1

Genes: AYS03_RS03645, AYS03_RS06915, AYS03_RS03060, WP_001254568.1, WP_000412963.1